MetaCyc:glycolysis IV in Arabidopsis thaliana
Subsystem of Model Exported from COBRA Toolbox (emilpaulitz/PCM), a genome-scale metabolic model of Arabidopsis thaliana. It holds 8 reactions and 21 genes.

1. 2-phospho-D-glycerate hydro-lyase (phosphoenolpyruvate-forming), EC 4.2.1.11
   2-Phosphoglycerate <-> H2O, water + Phosphoenolpyruvate  (chloroplast)
   Genes: HHK36_007028 or lcl_JABCRI010000004.1_prot_KAF8407890.1_1103

2. D-glyceraldehyde 3-phosphate:NADP+ oxidoreductase, EC 1.2.1.9, 1.2.1.90
   H2O, water + NADP+ + Glyceraldehyde 3-phosphate -> NADPH + 2 H+, proton + 3-Phosphoglycerate  (chloroplast)
   Note: Imported from aragem model, gpr from Uniprot

3. ATP:D-fructose-6-phosphate 1-phosphotransferase, EC 2.7.1.11
   Adenosine 5-triphosphate + H+, proton + D-Fructose 6-phosphate -> Adenosine 5-diphosphate + Fructose 1,6-bisphosphate  (chloroplast)
   Genes: HHK36_014218 or HHK36_029776

4. ATP:3-phospho-D-glycerate 1-phosphotransferase, EC 2.7.2.3
   Adenosine 5-triphosphate + 3-Phosphoglycerate <-> Adenosine 5-diphosphate + 3-Phospho-D-glyceroyl phosphate  (chloroplast)
   Genes: HHK36_004676 or HHK36_023195 or lcl_JABCRI010000001.1_prot_KAF8412697.1_650 or lcl_JABCRI010000003.1_prot_KAF8408612.1_68 or lcl_JABCRI010000003.1_prot_KAF8408613.1_69

5. Pyr kinase, EC 2.7.1.40
   Adenosine 5-diphosphate + Phosphoenolpyruvate + H+, proton -> Adenosine 5-triphosphate + Pyruvate  (chloroplast)
   Genes: (PKp3 [At1g32440] and PKP-ALPHA [At3g22960]) or (PKP-ALPHA [At3g22960] and lcl_JABCRI010000022.1_prot_KAF8379116.1_189)

6. D-glyceraldehyde-3-phosphate:NAD+ oxidoreductase (phosphorylating), EC 1.2.1.12, 1.2.1.59
   NAD+ + Orthophosphate + Glyceraldehyde 3-phosphate <-> NADH + H+, proton + 3-Phospho-D-glyceroyl phosphate  (chloroplast)
   Genes: lcl_JABCRI010000001.1_prot_KAF8412675.1_628

7. D-fructose-1,6-bisphosphate D-glyceraldehyde-3-phosphate-lyase (glycerone-phosphate-forming), EC 4.1.2.13
   Fructose 1,6-bisphosphate <-> 4 H+, proton + Dihydroxyacetone phosphate + Glyceraldehyde 3-phosphate  (chloroplast)
   Genes: HHK36_010229 or HHK36_024595 or HHK36_030008 or HHK36_031260 or lcl_JABCRI010000006.1_prot_KAF8405325.1_1322 or lcl_JABCRI010000018.1_prot_KAF8390074.1_548 or lcl_JABCRI010000023.1_prot_KAF8378659.1_675

8. D-glyceraldehyde-3-phosphate aldose-ketose-isomerase, EC 5.3.1.1
   Glyceraldehyde 3-phosphate <-> Dihydroxyacetone phosphate  (chloroplast)
   Genes: HHK36_010275

Genes: HHK36_007028, lcl_JABCRI010000004.1_prot_KAF8407890.1_1103, HHK36_014218, HHK36_029776, HHK36_010275, lcl_JABCRI010000001.1_prot_KAF8412675.1_628, HHK36_010229, HHK36_024595, HHK36_030008, HHK36_031260, lcl_JABCRI010000006.1_prot_KAF8405325.1_1322, lcl_JABCRI010000018.1_prot_KAF8390074.1_548, lcl_JABCRI010000023.1_prot_KAF8378659.1_675, HHK36_004676, HHK36_023195, lcl_JABCRI010000001.1_prot_KAF8412697.1_650, lcl_JABCRI010000003.1_prot_KAF8408612.1_68, lcl_JABCRI010000003.1_prot_KAF8408613.1_69, PKp3, PKP-ALPHA, lcl_JABCRI010000022.1_prot_KAF8379116.1_189